Fatty acid synthesis in an organism or community that the file does not name
Subsystem of SRR9220335.asm1 (Gibbons-Lab/2021_microbiome_course_data), a genome-scale metabolic model of an organism or community that the file does not name. It holds 4 reactions and 7 genes.
The model file names no subsystems; reactions are grouped by the subsystem or pathway that their identifiers have in BiGG, VMH, KEGG or MetaCyc, so a group may be only a fragment of its pathway.

1. Fatty acid biosynthesis (n-C14:1) (FASC141ACP)
   Dodecanoyl-ACP (n-C12:0ACP) + 2 H+ + Malonyl-[acyl-carrier protein] + NADPH → Acyl carrier protein + CO2 + H2O + NADP+ + Cis-tetradec-7-enoyl-[acyl-carrier protein] (n-C14:1)  (cytosol)
   Genes: (k141_254_66 and k141_254_69 and k141_325_45) or (k141_254_66 and k141_254_68 and k141_254_69 and k141_325_45)
   MetaNetX MNXR99417

2. B-ketoacyl synthetase (octadecanoate) (KAS13), EC 2.3.1.41
   Acetyl-CoA + 23 H+ + 8 Malonyl CoA + 16 NADPH → 8 CO2 + 9 CoA + 7 H2O + 16 NADP+ + Octadecanoate (n-C18:0)  (cytosol)
   Genes: (k141_185_40 and k141_254_66 and k141_254_68 and k141_254_69 and k141_254_70) or (k141_204_1 and k141_254_66 and k141_254_68 and k141_254_69 and k141_254_70 and k141_325_45)
   MetaNetX MNXR100911

3. B-ketoacyl synthetase (n-C18:1) (KAS17)
   Acetyl-CoA + 22 H+ + 8 Malonyl CoA + 15 NADPH → 8 CO2 + 9 CoA + 7 H2O + 15 NADP+ + Octadecenoate (n-C18:1)  (cytosol)
   Genes: (k141_185_40 and k141_254_66 and k141_254_68 and k141_254_69 and k141_254_70) or (k141_204_1 and k141_254_66 and k141_254_68 and k141_254_69 and k141_254_70 and k141_325_45)
   MetaNetX MNXR100915

4. B-ketoacyl synthetase (n-C16:1) (KAS7)
   Acetyl-CoA + 19 H+ + 7 Malonyl CoA + 13 NADPH → 7 CO2 + 8 CoA + 6 H2O + Hexadecenoate (n-C16:1) + 13 NADP+  (cytosol)
   Genes: (k141_185_40 and k141_254_66 and k141_254_68 and k141_254_69 and k141_254_70) or (k141_204_1 and k141_254_66 and k141_254_68 and k141_254_69 and k141_254_70 and k141_325_45)
   MetaNetX MNXR100923